Path2Models BMID000000141380: Lipopolysaccharide biosynthesis
Organism: Granulicella tundricola MP5ACTX9
17 reactions and 15 genes.
The model assigns no subsystems; reactions are grouped by the KEGG pathway of their KEGG reaction, so a group may be only a fragment of its pathway. Arrows are two-way because the pipeline did not curate directions.

reaction | equation | compartment | EC | gene rule | PMID
MNXR4759_i: D-glycero-beta-D-manno-heptose-7-phosphate aldose-ketose-isomerase | sedoheptulose 7-phosphate(2-) <=> D-glycero-beta-D-manno-heptose 7-phosphate | intracellular | 5.3.1.28 | AciX9_2278 | -
MNXR2785_i: ATP:D-glycero-beta-D-manno-heptose 7-phosphate 1-phosphotransferase | H(+) + D-glycero-beta-D-manno-heptose 1,7-bisphosphate + ADP <=> D-glycero-beta-D-manno-heptose 7-phosphate + ATP | intracellular | 2.7.1.167 | AciX9_2055 | -
MNXR2786_i: D-glycero-beta-D-manno-heptose 1,7-bisphosphate 7-phosphohydrolase | D-glycero-beta-D-manno-heptose 1,7-bisphosphate + H2O <=> D-glycero-beta-D-manno-heptose 1-phosphate + phosphate | intracellular | 3.1.3.82 | AciX9_0442 | -
MNXR55602_i: ATP:D-glycero-beta-D-manno-heptose 1-phosphate adenylyltransferase | H(+) + D-glycero-beta-D-manno-heptose 1-phosphate + ATP <=> diphosphate(3-) + ADP-D-glycero-D-manno-heptose(2-) | intracellular | 2.7.7.70 | AciX9_2055 | -
MNXR3174_i: CTP:3-deoxy-D-manno-octulosonate cytidylyltransferase | H(+) + diphosphate(3-) + CMP-3-deoxy-D-manno-octulosonate <=> CTP(3-) + 3-deoxy-D-manno-octulosonate | intracellular | 2.7.7.38 | AciX9_2831 | -
MNXR3175_i: 3-Deoxy-D-manno-octulosonate-8-phosphate 8-phosphohydrolase | phosphate + 3-deoxy-D-manno-octulosonate <=> 8-phosphonato-3-deoxy-D-manno-oct-2-ulosonate(3-) + H2O | intracellular | 3.1.3.45 | AciX9_0197 or AciX9_0812 | -
MNXR3176_i: phosphoenolpyruvate:D-arabinose-5-phosphate C-(1-carboxyvinyl)transferase (phosphate-hydrolysing, 2-carboxy-2-oxoethyl-forming) | D-arabinose 5-phosphate + H2O + phosphoenolpyruvate <=> 8-phosphonato-3-deoxy-D-manno-oct-2-ulosonate(3-) + phosphate | intracellular | 2.5.1.55, 4.1.2.16 | AciX9_3481 | -
MNXR37169_i: R05146 | (KDO)2-(lauroyl)-lipid IVA + holo-[acyl-carrier protein] <=> a dodecanoyl-[acp] + (KDO)2-lipid IVA | intracellular | 2.3.1.- | AciX9_2600 | -
MNXR3620_i: CMP-3-deoxy-D-manno-oct-2-ulosonate:(KDO)-lipid IVA 3-deoxy-D-manno-oct-2-ulosonate transferase | H(+) + CMP + (KDO)2-lipid IVA <=> (KDO)-lipid IVA + CMP-3-deoxy-D-manno-octulosonate | intracellular | 2.4.99.13 | AciX9_0841 | -
MNXR3619_i: CMP-3-deoxy-D-manno-oct-2-ulosonate:lipid IVA 3-deoxy-D-manno-oct-2-ulosonate transferase | H(+) + (KDO)-lipid IVA + CMP <=> lipid IVA(4-) + CMP-3-deoxy-D-manno-octulosonate | intracellular | 2.4.99.12 | AciX9_0841 | -
MNXR5010_i: ATP:2,3,2',3'-tetrakis(3-hydroxytetradecanoyl)-D-glucosaminyl-beta-D-1,6-glucosaminyl-alpha-phosphate 4-O'-phosphotransferase | H(+) + lipid IVA(4-) + ADP <=> lipid A disaccharide + ATP | intracellular | 2.7.1.130 | AciX9_0840 | -
MNXR55674_i: UDP-2,3-bis(3-hydroxytetradecanoyl)glucosamine:2,3-bis-(3-hydroxytetradecanoyl)-alpha-D-glucosaminyl-1-phosphate 2,3-bis(3-hydroxytetradecanoyl)-glucosaminyltransferase | H(+) + lipid A disaccharide + UDP <=> UDP-2,3-bis(3-hydroxytetradecanoyl)-D-glucosamine(2-) + lipid X(2-) | intracellular | 2.4.1.182 | AciX9_2060 | -
MNXR36061_i: (3R)-3-hydroxymyristoyl-[acyl-carrier protein]:UDP-3-O-[(3R)-3-hydroxymyristoyl]-alpha-D-glucosamine N-acetyltransferase | UDP-2,3-bis(3-hydroxytetradecanoyl)-D-glucosamine(2-) + holo-[acyl-carrier protein] <=> (3R)-3-Hydroxytetradecanoyl-[acyl-carrier protein] + UDP-3-O-[(3R)-3-hydroxytetradecanoyl]-D-glucosamine(1-) | intracellular | 2.3.1.191 | AciX9_1495 or AciX9_2601 | -
MNXR36064_i: (R)-3-Hydroxytetradecanoly-[acyl-carrier-protein]:UDP-N-acetyl-glucosamine 3-O-(3-hydroxytetradecanoyl)transferase | UDP-3-O-[(3R)-3-hydroxytetradecanoyl]-N-acetyl-alpha-D-glucosamine + holo-[acyl-carrier protein] <=> (3R)-3-Hydroxytetradecanoyl-[acyl-carrier protein] + UDP-N-acetyl-alpha-D-glucosamine(2-) | intracellular | 2.3.1.129 | AciX9_0679 | -
MNXR56025_i: UDP-3-O-[(3R)-3-hydroxymyristoyl]-N-acetylglucosamine amidohydrolase | H2O + UDP-3-O-[(3R)-3-hydroxytetradecanoyl]-N-acetyl-alpha-D-glucosamine <=> UDP-3-O-[(3R)-3-hydroxytetradecanoyl]-D-glucosamine(1-) + acetate | intracellular | 3.5.1.108 | AciX9_3714 | -
MNXR9056_i: D-glycero-alpha-D-manno-heptose 1,7-bisphosphate 7-phosphohydrolase | H2O + D-glycero-alpha-D-manno-heptose 1,7-bisphosphate <=> D-glycero-alpha-D-manno-heptose 1-phosphate + phosphate | intracellular | 3.1.3.83 | AciX9_0442 | -
MNXR19003_i: D-glycero-alpha-D-manno-heptose 7-phosphate aldose-ketose-isomerase | sedoheptulose 7-phosphate(2-) <=> D-glycero-alpha-D-manno-heptose 7-phosphate | intracellular | 5.3.1.28 | AciX9_2278 | -